Pathway: Nitrogen cycle - Citrobacter braakii
KEGG pathway cbra01310
Organism: Citrobacter braakii (Prokaryotes > Bacteria > Enterobacteria > Citrobacter)
Genes are placed on KEGG's reference pathway by orthology. The organism may not use every step.
Class: Pathway map

## Dissimilatory nitrate reduction, nitrate => ammonia (module M00530, complete in this genome)
1. Nitrate => Nitrite. Nitrite + Acceptor + H2O <=> Nitrate + Reduced acceptor (R00798, EC 1.7.99.-). Catalysed by nitrate reductase / nitrite oxidoreductase, alpha subunit: A6J81_04430, A6J81_05880; nitrate reductase / nitrite oxidoreductase, beta subunit: narH (A6J81_04435), narH (A6J81_05875); assimilatory nitrate reductase catalytic subunit: A6J81_05910; nitrate reductase gamma subunit: narI (A6J81_04445), narI (A6J81_05865); nitrate reductase (cytochrome): A6J81_25085; nitrate reductase (cytochrome), electron transfer subunit: napB (A6J81_25100). Alternatively: Nitrate + Hydroquinone <=> Nitrite + Quinone + H2O (R09497, EC 1.7.5.1). Catalysed by nitrate reductase / nitrite oxidoreductase, alpha subunit: A6J81_04430, A6J81_05880; nitrate reductase / nitrite oxidoreductase, beta subunit: narH; nitrate reductase gamma subunit: narI. Alternatively: 2 Ferrocytochrome + Nitrate <=> 2 Ferricytochrome + Nitrite + H2O (R03071, EC 1.9.6.1). Catalysed by nitrate reductase (cytochrome): A6J81_25085.
2. Nitrite => Ammonia. Ammonia + 3 NAD+ + 2 H2O <=> Nitrite + 3 NADH + 3 H+ (R00787, EC 1.7.1.15, 1.7.1.4). Catalysed by nitrite reductase [NAD(P)H]: nirD (A6J81_05915); nitrite reductase (NADH) large subunit: A6J81_19065; nitrite reductase (NADH) small subunit: nirD (A6J81_19060). Alternatively: Ammonia + 2 H2O + 6 Ferricytochrome c <=> Nitrite + 6 Ferrocytochrome c + 6 H+ (R05712, EC 1.7.2.2). Catalysed by nitrite reductase (cytochrome c-552): nrfA (A6J81_15215).

## Modules complete in this genome
* Assimilatory nitrate reduction, nitrate => ammonia (M00531)
* Dissimilatory nitrate reduction, nitrate => ammonia (M00530)
